Phenylalanine metabolism in Enterococcus faecalis TX0860
Subsystem of AGORA2 Enterococcus faecalis TX0860, a genome-scale metabolic model of Enterococcus faecalis TX0860, version 2.01. It holds 13 reactions and 18 genes.

1. 3-deoxy-D-arabino-heptulosonate 7-phosphate synthetase, EC 4.1.2.15
   D-Erythrose 4-phosphate + H2O + Phosphoenolpyruvate → 2-Dehydro-3-deoxy-D-arabino-heptonate 7-phosphate + phosphate  (cytosol)
   Genes: unknown genes and HMPREF9515_RS05620
   MetaNetX MNXR1486

2. 3-dehydroquinate synthase, EC 4.2.3.4
   2-Dehydro-3-deoxy-D-arabino-heptonate 7-phosphate → 3-Dehydroquinate + phosphate  (cytosol)
   Genes: HMPREF9515_RS05615 or WP_002357583.1
   MetaNetX MNXR1594

3. 3-dehydroquinate dehydratase, irreversible, EC 4.2.1.10
   3-Dehydroquinate → 3-Dehydroshikimate + H2O  (cytosol)
   Genes: HMPREF9515_RS04790
   MetaNetX MNXR55233

4. shikimate dehydrogenase, EC 1.1.1.25
   3-Dehydroshikimate + H+ + NADPH ⇌ NADP+ + Shikimate  (cytosol)
   Genes: HMPREF9515_RS05625 or WP_002360326.1
   MetaNetX MNXR55917

5. shikimate kinase, EC 2.7.1.71
   ATP + Shikimate → ADP + H+ + Shikimate 5-phosphate  (cytosol)
   Genes: 749512.3.375_1.peg
   MetaNetX MNXR4842

6. 3-phosphoshikimate 1-carboxyvinyltransferase, EC 2.5.1.19
   Phosphoenolpyruvate + Shikimate 5-phosphate ⇌ 5-O-(1-Carboxyvinyl)-3-phosphoshikimate + phosphate  (cytosol)
   Genes: 749512.3.376.peg
   MetaNetX MNXR4464

7. chorismate synthase, EC 4.2.3.5
   5-O-(1-Carboxyvinyl)-3-phosphoshikimate → chorismate + phosphate  (cytosol)
   Genes: 749512.3.378_9.peg
   MetaNetX MNXR1160

8. chorismate mutase, EC 5.4.99.5
   chorismate → Prephenate  (cytosol)
   Genes: 749512.3.1624_10.peg or 749512.3.1659_10.peg or 749512.3.914_10.peg
   MetaNetX MNXR1159

9. L-arogenate:2-oxoglutarate aminotransferase, EC 2.6.1.57
   L-Arogenate + Oxaloacetate ⇌ L-aspartate + Prephenate  (cytosol)
   Genes: 749512.3.1439_21.peg or 749512.3.236_18.peg or 749512.3.2894_21.peg or 749512.3.693_21.peg
   MetaNetX MNXR8691

10. prephenate dehydratase, EC 4.2.1.51
   H+ + Prephenate → CO2 + H2O + keto-phenylpyruvate  (cytosol)
   Genes: 749512.3.374_13.peg
   MetaNetX MNXR4404

11. Phenylalanine Transaminase, EC 2.6.1.1, 2.6.1.42, 2.6.1.5, 2.6.1.57, 2.6.1.58, 2.6.1.9
   2-Oxoglutarate + L-phenylalanine ⇌ L-glutamate + keto-phenylpyruvate  (cytosol)
   Genes: 749512.3.1439_21.peg or 749512.3.236_18.peg or 749512.3.2894_21.peg or 749512.3.693_21.peg
   Rhea 25155; KEGG R00694; MetaNetX MNXR102631

12. Phenylpyruvate decarboxylase
   H+ + keto-phenylpyruvate → CO2 + phenylacetaldehyde  (cytosol)
   Genes: WP_002355939.1

13. phenylacrylic acid decarboxylase
   trans-4-coumarate + H+ ⇌ 4-Vinylphenol + CO2  (cytosol)
   Genes: WP_002355939.1